A KEGG organism pathway
Organism: Chlamydia trachomatis F/SW4 (Prokaryotes > Bacteria > Chlamydiota > Chlamydia)
Projected from a reference pathway through KEGG orthologs, so not all of it need apply to this organism.

[Reactions]
* L-Arginine => Agmatine. L-Arginine <=> Agmatine + CO2 (R00566, EC 4.1.1.19). Catalysed by arginine decarboxylase: FSW4_3781.
* L-erythro-4-Hydroxyglutamate => (4R)-4-Hydroxy-2-oxoglutarate. L-erythro-4-Hydroxyglutamate + 2-Oxoglutarate <=> (4R)-4-Hydroxy-2-oxoglutarate + L-Glutamate (R05052, EC 2.6.1.1). Catalysed by aspartate aminotransferase: aspC (FSW4_6481).

The pathway described above: Arginine and proline metabolism - Chlamydia trachomatis F/SW4
KEGG pathway cfs00330
Class: Metabolism > Amino acid metabolism
